KBase model GCF_000194135.1: Porphyrin and chlorophyll metabolism
Organism: Hippea maritima DSM 10411
34 reactions and 19 genes.
The model file names no subsystems; reactions are grouped by the subsystem or pathway that their identifiers have in BiGG, VMH, KEGG or MetaCyc, so a group may be only a fragment of its pathway.

- 4 H+ + UroporphyrinogenI ⇌ 4 CO2 + CoproporphyrinogenI in the cytosol. Uroporphyrinogen I carboxy-lyase (EC 4.1.1.37), encoded by HIPMA_RS06350.
- ATP + H+ + Cob(I)yrinate diamide ⇌ Triphosphate + Adenosyl cobyrinate diamide in the cytosol. ATP:cob(I)yrinic acid-a,c-diamide Cobeta-adenosyltransferase (EC 2.5.1.17), encoded by HIPMA_RS02575.
- ATP + H+ + Cobinamide ⇌ Triphosphate + Adenosyl cobinamide in the cytosol. ATP:cobinamide Cobeta-adenosyltransferase (EC 2.5.1.17), encoded by HIPMA_RS02575.
- ATP + Adenosyl cobinamide ⇌ ADP + H+ + Adenosyl cobinamide phosphate in the cytosol. Adenosyl cobinamide kinase (EC 2.7.1.156), encoded by HIPMA_RS06815.
- ATP + (R)-1-Aminopropan-2-yl phosphate + Adenosylcobyric acid ⇌ ADP + Phosphate + H+ + Adenosyl cobinamide phosphate in the cytosol. adenosylcobyric acid:(R)-1-aminopropan-2-yl phosphate ligase (EC 6.3.1.10), encoded by HIPMA_RS00365.
- GTP + Adenosyl cobinamide phosphate ⇌ PPi + H+ + Adenosylcobinamide-GDP in the cytosol. Adenosyl cobinamide phosphate guanyltransferase (EC 2.7.7.62), encoded by HIPMA_RS06815.
- alpha-Ribazole + Adenosylcobinamide-GDP ⇌ H+ + GMP + Calomide in the cytosol. Adenosylcobalamin 5'-phosphate synthase (EC 2.7.8.26), encoded by HIPMA_RS00350.
- GTP + Adenosyl cobinamide ⇌ GDP + H+ + Adenosyl cobinamide phosphate in the cytosol. rxn04413 (EC 2.7.1.156), encoded by HIPMA_RS06815.
- ATP + 1-Aminopropan-2-ol + Adenosylcobyric acid ⇌ ADP + Phosphate + H+ + Adenosyl cobinamide in the cytosol. adenosylcobyric acid:(R)-1-aminopropan-2-ol ligase (ADP-forming) (EC 6.3.1.10), encoded by HIPMA_RS00365.
- 4 H2O + 4 ATP + 4 L-Glutamine + Adenosyl cobyrinate diamide ⇌ 4 ADP + 4 Phosphate + 4 L-Glutamate + 4 H+ + Adenosylcobyric acid in the cytosol. adenosylcobyric acid synthase (glutamine-hydrolysing) (EC 6.3.5.10), encoded by HIPMA_RS00360.
- ATP + L-Glutamate + tRNA-Glu → PPi + AMP + H+ + L-Glutamyl-tRNA-Glu in the cytosol. L-Glutamate:tRNA(Glu) ligase (AMP-forming) (EC 6.1.1.17, 6.1.1.24), encoded by HIPMA_RS02905.
- NADPH + H+ + L-Glutamyl-tRNA-Glu ⇌ NADP + L-Glutamate1-semialdehyde + tRNA-Glu in the cytosol. L-glutamate-semialdehyde: NADP+ oxidoreductase(L-glutamyl-tRNA(Glu)-forming) (EC 1.2.1.70), encoded by HIPMA_RS00035.
- 5-Aminolevulinate ⇌ L-Glutamate1-semialdehyde in the cytosol. (S)-4-Amino-5-oxopentanoate 4,5-aminomutase (EC 5.4.3.8), encoded by HIPMA_RS04355.
- 2 5-Aminolevulinate → 2 H2O + H+ + Porphobilinogen in the cytosol. 5-aminolevulinate hydro-lyase (adding 5-aminolevulinate and cyclizing; porphobilinogen-forming) (EC 4.2.1.24), encoded by HIPMA_RS01725.
- H2O + 4 Porphobilinogen → 4 NH3 + Hydroxymethylbilane in the cytosol. porphobilinogen:(4-[2-carboxyethyl]-3-[carboxymethyl]pyrrol-2-yl)methyltransferase (hydrolysing) (EC 2.5.1.61, 4.3.1.8), encoded by HIPMA_RS00040.
- Hydroxymethylbilane → H2O + UroporphyrinogenIII in the cytosol. Hydroxymethylbilane hydro-lyase(cyclizing) (EC 4.2.1.75), no gene assigned.
- 4 H+ + UroporphyrinogenIII ⇌ 4 CO2 + CoproporphyrinogenIII in the cytosol. Uroporphyrinogen-III carboxy-lyase (EC 4.1.1.37), encoded by HIPMA_RS06350.
- O2 + 2 H+ + CoproporphyrinogenIII → 2 H2O + 2 CO2 + ProtoporphyrinogenIX in the cytosol. Coproporphyrinogen:oxygen oxidoreductase(decarboxylating) (EC 1.3.3.3), no gene assigned.
- 3 O2 + 2 ProtoporphyrinogenIX → 6 H2O + 2 Protoporphyrin in the cytosol. Protoporphyrinogen-IX:oxygen oxidoreductase (EC 1.3.3.4), no gene assigned.
- Protoporphyrin + Fe2+ ⇌ Heme + 2 H+ in the cytosol. protoheme ferro-lyase (protoporphyrin-forming) (EC 4.99.1.1), encoded by HIPMA_RS06355.
- 2 S-Adenosyl-L-methionine + UroporphyrinogenIII → 2 S-Adenosyl-homocysteine + H+ + Precorrin 2 in the cytosol. S-Adenosyl-L-methionine:uroporphyrin-III C-methyltransferase (EC 2.1.1.107), no gene assigned.
- S-Adenosyl-L-methionine + Cobalt-precorrin 4 ⇌ S-Adenosyl-homocysteine + H+ + Cobalt-precorrin 5 in the cytosol. cobalt-precorrin-4 methyltransferase (EC 2.1.1.133), encoded by HIPMA_RS08270.
- S-Adenosyl-L-methionine + Precorrin 2 ⇌ S-Adenosyl-homocysteine + H+ + Precorrin 3A in the cytosol. S-Adenosyl-L-methionine:precorrin-4 C20-methyltransferase (EC 2.1.1.130), encoded by HIPMA_RS08315.
- S-Adenosyl-L-methionine + Precorrin 4 ⇌ S-Adenosyl-homocysteine + H+ + Precorrin 5 in the cytosol. S-adenosyl-L-methionine:precorrin-4 C11 methyltransferase (EC 2.1.1.133), encoded by HIPMA_RS08270.
- S-Adenosyl-L-methionine + Precorrin 3B ⇌ S-Adenosyl-homocysteine + 2 H+ + Precorrin 4 in the cytosol. S-Adenosyl-L-methionine:precorrin-3B C17-methyltransferase (EC 2.1.1.131), encoded by HIPMA_RS08260.
- S-Adenosyl-L-methionine + Cobalt-precorrin 3 ⇌ S-Adenosyl-homocysteine + Cobalt-precorrin 4 in the cytosol. precorrin-3B C17-methyltransferase (EC 2.1.1.131), encoded by HIPMA_RS08260.
- NAD + Precorrin 2 → NADH + 2 H+ + Sirohydrochlorin in the cytosol. S-Adenosyl-L-methionine:uroporphyrin-III C-methyltransferase (EC 1.3.1.76), no gene assigned.
- Co2+ + Sirohydrochlorin ⇌ 2 H+ + Cobalt-precorrin 2 in the cytosol. sirohydrochlorin cobalt-lyase (EC 4.99.1.3), encoded by HIPMA_RS08290.
- Sirohydrochlorin + Fe2+ → 2 H+ + Siroheme in the cytosol. S-Adenosyl-L-methionine:uroporphyrin-III C-methyltransferase (EC 4.99.1.4), no gene assigned.
- 2 H+ + Cobalt-precorrin 8 ⇌ Cobyrinate in the cytosol. precorrin-8X methylmutase (EC 5.4.1.2, 5.4.99.60), encoded by HIPMA_RS08320.
- O2 + 4 H+ + 4 Fe2+ ⇌ 2 H2O + 4 fe3 in the cytosol. Fe(II):oxygen oxidoreductase (EC 1.16.3.1), encoded by HIPMA_RS02160.
- Nicotinate ribonucleotide + Dimethylbenzimidazole ⇌ H+ + Niacin + alpha-Ribazole 5'-phosphate in the cytosol. Nicotinate-nucleotide:dimethylbenzimidazole phospho-D-ribosyltransferase (EC 2.4.2.21), encoded by HIPMA_RS00345.
- H2O + alpha-Ribazole 5'-phosphate → Phosphate + alpha-Ribazole in the cytosol. alpha-ribazole 5-phosphate phosphatase (EC 3.1.3.73), no gene assigned.
- 3 H+ + Precorrin 8 ⇌ Hydrogenobyrinate in the cytosol. Precorrin 8X 11,12-methylmutase (EC 5.4.1.2, 5.4.99.61), encoded by HIPMA_RS08320.